Reactions with no subsystem in Paucilactobacillus oligofermentans DSM 15707 = LMG 22743 (part 2 of 2)
Subsystem of Lactobacillus oligofermentans DSM 15707 = LMG 22743 (Tjmoutinho/Lactobacillus), a genome-scale metabolic model of Paucilactobacillus oligofermentans DSM 15707 = LMG 22743. It holds 292 reactions and 187 genes.

138. ADP:D-fructose-6-phosphate 1-phosphotransferase (rxn04043_c), EC 2.7.1.146
   ADP + D-fructose-6-phosphate <-> AMP + 2 H+ + D-fructose-1,6-bisphosphate  (cytosol)
   Genes: 1423778_._4_._peg_._715 or 1423778_._4_._peg_._889

139. CTP:D-fructose-6-phosphate 1-phosphotransferase (rxn00554_c), EC 2.7.1.11
   CTP + D-fructose-6-phosphate <-> H+ + CDP + D-fructose-1,6-bisphosphate  (cytosol)
   Genes: 1423778_._4_._peg_._662 or 1423778_._4_._peg_._860

140. D-mannose-6-phosphate aldose-ketose-isomerase (rxn00559_c), EC 5.3.1.8
   D-mannose-6-phosphate <-> D-fructose-6-phosphate  (cytosol)
   Genes: 1423778_._4_._peg_._27 or 1423778_._4_._peg_._684

141. D-glucose-6-phosphate aldose-ketose-isomerase (rxn00558_c), EC 5.3.1.9
   D-glucose-6-phosphate <-> D-fructose-6-phosphate  (cytosol)
   Genes: 1423778_._4_._peg_._377

142. Maltodextrin glucosidase (maltoheptaose) (rxn08936_c)
   H2O + Maltoheptaose <-> D-Glucose + Maltohexaose  (cytosol)
   Genes: 1423778_._4_._peg_._1367

143. Gal-beta1->3GalNAc-beta1->4Gal-beta1->4Glc-beta1->1'Cer galactohydrolase (rxn03462_c), EC 3.2.1.23
   H2O + GA1 <-> Galactose + GA2  (cytosol)
   Genes: 1423778_._4_._peg_._1356

144. ATP:nucleoside-phosphate phosphotransferase (rxn05814_c), EC 2.7.4.4
   ATP + Nucleoside phosphate <-> ADP + NDP  (cytosol)
   Genes: 1423778_._4_._peg_._1755 or 1423778_._4_._peg_._941

145. myristoyl-lipoteichoic acid synthesis (n=24), unlinked, D-alanine substituted (rxn10317_c)
   24 ATP + 24 D-Alanine + Myristoyllipoteichoic acid (n=24), linked, unsubstituted -> 24 PPi + 24 AMP + 50 H+ + Myristoyllipoteichoic acid (n=24), linked, D-alanine substituted  (cytosol)
   Genes: 1423778_._4_._peg_._620

146. L-Serine hydro-lyase (adding homocysteine) (rxn00953_c), EC 4.2.1.22
   L-Serine + Homocysteine <-> H2O + Cystathionine  (cytosol)
   Genes: 1423778_._4_._peg_._75 or 1423778_._4_._peg_._75

147. CDP-diacylglycerol synthetase (n-C14:1) (rxn08308_c), EC 2.7.7.41
   CTP + 1,2-ditetradec-7-enoyl-sn-glycerol 3-phosphate <-> PPi + H+ + CDP-1,2-ditetradec-7-enoylglycerol  (cytosol)
   Genes: 1423778_._4_._peg_._1546

148. NADH dehydrogenase (menaquinone-8 & 0 protons) (rxn08971_c), EC 1.6.5.3
   NADH + H+ + Menaquinone 8 -> NAD + Menaquinol 8  (cytosol)
   Genes: 1423778_._4_._peg_._1262

149. quinone reductase (rxn08976_c), EC 1.6.5.2, 1.6.5.3
   NADH + H+ + 2-Demethylmenaquinone 8 -> NAD + 2-Demethylmenaquinol 8  (cytosol)
   Genes: 1423778_._4_._peg_._1262

150. rxn03185 (rxn03185_c), EC 2.4.99.8
   CMP-N-acetylneuraminate + GD1a <-> CMP + H+ + GT1b  (cytosol)
   Genes: 1423778_._4_._peg_._1764

151. rxn02687 (rxn02687_c), EC 1.1.1.379, 1.2.1.-
   NAD + (R)-Mandelate <-> NADH + H+ + Benzoylformate  (cytosol)
   Genes: 1423778_._4_._peg_._1277 or 1423778_._4_._peg_._997

152. ATP:sedoheptulose 1-phosphotransferase (rxn02703_c), EC 2.7.1.3
   ATP + Volemulose <-> ADP + Sedoheptulose 1-phosphate  (cytosol)
   Genes: 1423778_._4_._peg_._237 or 1423778_._4_._peg_._917

153. reduced-riboflavin:NAD+ oxidoreductase (rxn08521_c), EC 1.5.1.30, 1.5.1.41
   NADH + 2 H+ + Riboflavin <-> NAD + Reduced riboflavin  (cytosol)
   Genes: 1423778_._4_._peg_._1767

154. 2-Acetolactate carboxy-lyase (rxn02113_c), EC 4.1.1.5
   H+ + ALCTT -> CO2 + ACTN  (cytosol)
   Genes: 1423778_._4_._peg_._651

155. NAD kinase (dTTP) (rxn10060_c), EC 2.7.1.23
   NAD + TTP <-> NADP + H+ + dTDP  (cytosol)
   Genes: 1423778_._4_._peg_._1415

156. methionyl aminopeptidase (rxn12638_c)
   H2O + gly-pro-L -> Glycine + L-Proline  (cytosol)
   Genes: 1423778_._4_._peg_._751 or 1423778_._4_._peg_._1771

157. FACOAL150(anteiso) (rxn05248_c), EC 6.2.1.3
   ATP + CoA + fa4 -> PPi + AMP + fa4coa  (cytosol)
   Genes: 1423778_._4_._peg_._677

158. isotetradecanoyl-phosphatidate cytidylyltransferase (rxn10222_c), EC 2.7.7.41
   CTP + 1,2-diisotetradecanoyl-sn-glycerol 3-phosphate <-> PPi + H+ + CDP-1,2-diisotetradecanoylglycerol  (cytosol)
   Genes: 1423778_._4_._peg_._1546

159. lactate oxidation (rxn08792_c), EC 1.1.2.3
   L-Lactate + Ubiquinone-8 -> Pyruvate + Ubiquinol-8  (cytosol)
   Genes: 1423778_._4_._peg_._43

160. 2-Acetolactate pyruvate-lyase (carboxylating) (rxn02185_c), EC 2.2.1.6
   TPP + ALCTT <-> Pyruvate + 2-Hydroxyethyl-ThPP  (cytosol)
   Genes: 1423778_._4_._peg_._652

161. Biuret amidohydrolase (rxn03848_c), EC 3.5.1.84
   H2O + H+ + Biuret <-> CO2 + NH3 + Urea  (cytosol)
   Genes: 1423778_._4_._peg_._1462 or 1423778_._4_._peg_._967

162. isopentadecanoyl-lipoteichoic acid synthesis (n=24), unlinked, D-alanine substituted (rxn10322_c)
   24 ATP + 24 D-Alanine + Isopentadecanoyllipoteichoic acid (n=24), linked, unsubstituted -> 24 PPi + 24 AMP + 48 H+ + Isopentadecanoyllipoteichoic acid (n=24), linked, D-alanine substituted  (cytosol)
   Genes: 1423778_._4_._peg_._620

163. Undecaprenyl-diphospho-N-acetylmuramoyl-(N-acetylglucosamine)- (rxn03406_c), EC 6.3.1.2
   ATP + NH3 + Undecaprenyl-diphospho-N-acetylmuramoyl-(N-acetylglucosamine)-L-alanyl-D-glutamyl-L-lysyl-D-alanyl-D-alanine -> ADP + Phosphate + H+ + Undecaprenyl-diphospho-N-acetylmuramoyl-(N-acetylglucosamine)-L-alanyl-D-glutaminyl-L-lysyl-D-alanyl-D-alanine  (cytosol)
   Genes: 1423778_._4_._peg_._538

164. guanylate kinase (GMP:dATP) (rxn09562_c)
   H+ + dATP + GMP <-> GDP + dADP  (cytosol)
   Genes: 1423778_._4_._peg_._1755 or 1423778_._4_._peg_._941

165. rxn03282 (rxn03282_c), EC 1.1.1.1
   NAD + 5beta-Cholestane-3alpha,7alpha,26-triol <-> NADH + H+ + 3alpha,7alpha-Dihydroxy-5beta-cholestan-26-al  (cytosol)
   Genes: 1423778_._4_._peg_._1082 or 1423778_._4_._peg_._1569 or 1423778_._4_._peg_._1596 or 1423778_._4_._peg_._562 or 1423778_._4_._peg_._70

166. Isomaltose 6-alpha-D-glucanohydrolase (rxn01259_c), EC 3.2.1.10
   H2O + Brachiose -> 2 D-Glucose  (cytosol)
   Genes: 1423778_._4_._peg_._1367

167. RNA transcription (rxn13784_c)
   -> RNA transcription  (cytosol)
   Genes: 1423778_._4_._peg_._1319 and 1423778_._4_._peg_._1320 and 1423778_._4_._peg_._1342 and 1423778_._4_._peg_._1552 and 1423778_._4_._peg_._1642 and 1423778_._4_._peg_._1738 and 1423778_._4_._peg_._820 and 1423778_._4_._peg_._852 and 1423778_._4_._peg_._853

168. Lysophospholipase L1 (2-acylglycerophosphotidate, n-C14:1) (periplasm) (rxn08798_c), EC 3.1.1.5
   H2O + 1-tetradec-7-enoyl-sn-glycerol 3-phosphate -> 2 H+ + Glycerol-3-phosphate + tetradecenoate  (cytosol)
   Genes: 1423778_._4_._peg_._1013

169. N-Methylhexanamide amidohydrolase (rxn02584_c), EC 3.5.1.39
   H2O + N-Methylhexanamide <-> Methanamine + Hexanoate  (cytosol)
   Genes: 1423778_._4_._peg_._452

170. CDP-diacylglycerol synthetase (n-C12:0) (rxn08306_c), EC 2.7.7.41
   CTP + 1,2-didodecanoyl-sn-glycerol 3-phosphate <-> PPi + H+ + CDP-1,2-didodecanoylglycerol  (cytosol)
   Genes: 1423778_._4_._peg_._1546

171. alpha-D-Hexose 1-phosphate 1,6-phosphomutase (rxn02379_c), EC 5.4.2.2
   alpha-D-Hexose 1-phosphate <-> alpha-D-Hexose 6-phosphate  (cytosol)
   Genes: 1423778_._4_._peg_._1696

172. Acetyl-CoA:maltose O-acetyltransferase (rxn01133_c), EC 2.3.1.79
   Acetyl-CoA + Maltose -> CoA + Acetyl-maltose  (cytosol)
   Genes: 1423778_._4_._peg_._1259

173. isotetradecanoyl-lipoteichoic acid synthesis (n=24), unlinked, D-alanine substituted (rxn10321_c)
   24 ATP + 24 D-Alanine + Isotetradecanoyllipoteichoic acid (n=24), linked, unsubstituted -> 24 PPi + 24 AMP + 48 H+ + Isotetradecanoyllipoteichoic acid (n=24), linked, D-alanine substituted  (cytosol)
   Genes: 1423778_._4_._peg_._620

174. aminopeptidase (rxn12643_c), EC 3.4.13.18
   H2O + Ala-Leu -> L-Alanine + L-Leucine  (cytosol)
   Genes: 1423778_._4_._peg_._751 or 1423778_._4_._peg_._1771

175. Secondary_alcohol:NAD+ oxidoreductase (rxn05872_c), EC 1.1.1.1
   NAD + Secondary alcohol <-> NADH + H+ + Ketone  (cytosol)
   Genes: 1423778_._4_._peg_._1082 or 1423778_._4_._peg_._1569 or 1423778_._4_._peg_._1596 or 1423778_._4_._peg_._562 or 1423778_._4_._peg_._70

176. FACOAL170(anteiso) (rxn05251_c), EC 6.2.1.3
   ATP + CoA + fa12 -> PPi + AMP + fa12coa  (cytosol)
   Genes: 1423778_._4_._peg_._677

177. Protein biosynthesis (rxn13782_c)
   -> Protein biosynthesis  (cytosol)
   Genes: (1423778_._4_._peg_._168 or 1423778_._4_._peg_._833) and (1423778_._4_._peg_._277 or 1423778_._4_._peg_._547) and 1423778_._4_._peg_._1327 and 1423778_._4_._peg_._1331 and 1423778_._4_._peg_._1333 and 1423778_._4_._peg_._1341 and 1423778_._4_._peg_._1440 and 1423778_._4_._peg_._1480 and 1423778_._4_._peg_._1481 and 1423778_._4_._peg_._1541 and 1423778_._4_._peg_._1627 and 1423778_._4_._peg_._1628 and 1423778_._4_._peg_._163 and 1423778_._4_._peg_._1632 and 1423778_._4_._peg_._1639 and 1423778_._4_._peg_._1640 and 1423778_._4_._peg_._166 and 1423778_._4_._peg_._1730 and 1423778_._4_._peg_._1733 and 1423778_._4_._peg_._1744 and 1423778_._4_._peg_._1751 and 1423778_._4_._peg_._1772 and 1423778_._4_._peg_._1774 and 1423778_._4_._peg_._271 and 1423778_._4_._peg_._273 and 1423778_._4_._peg_._281 and 1423778_._4_._peg_._282 and 1423778_._4_._peg_._31 and 1423778_._4_._peg_._36 and 1423778_._4_._peg_._431 and 1423778_._4_._peg_._437 and 1423778_._4_._peg_._465 and 1423778_._4_._peg_._55 and 1423778_._4_._peg_._554 and 1423778_._4_._peg_._555 and 1423778_._4_._peg_._564 and 1423778_._4_._peg_._574 and 1423778_._4_._peg_._575 and 1423778_._4_._peg_._614 and 1423778_._4_._peg_._669 and 1423778_._4_._peg_._797 and 1423778_._4_._peg_._798 and 1423778_._4_._peg_._799 and 1423778_._4_._peg_._81 and 1423778_._4_._peg_._813 and 1423778_._4_._peg_._814 and 1423778_._4_._peg_._819 and 1423778_._4_._peg_._821 and 1423778_._4_._peg_._822 and 1423778_._4_._peg_._823 and 1423778_._4_._peg_._827 and 1423778_._4_._peg_._828 and 1423778_._4_._peg_._829 and 1423778_._4_._peg_._830 and 1423778_._4_._peg_._831 and 1423778_._4_._peg_._832 and 1423778_._4_._peg_._834 and 1423778_._4_._peg_._835 and 1423778_._4_._peg_._836 and 1423778_._4_._peg_._837 and 1423778_._4_._peg_._838 and 1423778_._4_._peg_._839 and 1423778_._4_._peg_._840 and 1423778_._4_._peg_._841 and 1423778_._4_._peg_._842 and 1423778_._4_._peg_._843 and 1423778_._4_._peg_._844 and 1423778_._4_._peg_._845 and 1423778_._4_._peg_._846 and 1423778_._4_._peg_._847 and 1423778_._4_._peg_._849 and 1423778_._4_._peg_._850 and 1423778_._4_._peg_._88 and 1423778_._4_._peg_._99

178. CDP-diacylglycerol synthetase (n-C16:1) (rxn08310_c), EC 2.7.7.41
   CTP + 1,2-dihexadec-9-enoyl-sn-glycerol 3-phosphate <-> PPi + H+ + CDP-1,2-dihexadec-9-enoylglycerol  (cytosol)
   Genes: 1423778_._4_._peg_._1546

179. anteisopentadecanoyl-phosphatidate cytidylyltransferase (rxn10224_c), EC 2.7.7.41
   CTP + 1,2-dianteisopentadecanoyl-sn-glycerol 3-phosphate <-> PPi + H+ + CDP-1,2-dianteisopentadecanoylglycerol  (cytosol)
   Genes: 1423778_._4_._peg_._1546

180. Lysophospholipase L2 (2-acylglycerophosphoglycerol, n-C14:1) (rxn08847_c), EC 3.1.1.5
   H2O + 2-Acyl-sn-glycero-3-phosphoglycerol tetradec-7-enoyl -> H+ + Glycerophosphoglycerol + tetradecenoate  (cytosol)
   Genes: 1423778_._4_._peg_._1013

181. palmitoyl-lipoteichoic acid synthesis (n=24), unlinked, D-alanine substituted (rxn10316_c)
   24 ATP + 24 D-Alanine + Palmitoyllipoteichoic acid (n=24), linked, unsubstituted -> 24 PPi + 24 AMP + 48 H+ + Palmitoyllipoteichoic acid (n=24), linked, D-alanine substituted  (cytosol)
   Genes: 1423778_._4_._peg_._620

182. isohexadecanoyl-lipoteichoic acid synthesis (n=24), unlinked, D-alanine substituted (rxn10324_c)
   24 ATP + 24 D-Alanine + Isohexadecanoyllipoteichoic acid (n=24), linked, unsubstituted -> 24 PPi + 24 AMP + 48 H+ + Isohexadecanoyllipoteichoic acid (n=24), linked, D-alanine substituted  (cytosol)
   Genes: 1423778_._4_._peg_._620

183. Maltodextrin glucosidase (dextrin) (rxn09989_c)
   5 H2O + Dextrin -> 6 D-Glucose  (cytosol)
   Genes: 1423778_._4_._peg_._1367

184. UDPglucosamine 4-epimerase (rxn02737_c), EC 5.1.3.16
   UDP-glucosamine <-> UDP-galactosamine  (cytosol)
   Genes: 1423778_._4_._peg_._300 or 1423778_._4_._peg_._605

185. Arbutin 6-phosphate glucohydrolase (rxn08025_c), EC 3.2.1.86
   H2O + Arbutin-6P <-> D-glucose-6-phosphate + Quinol  (cytosol)
   Genes: 1423778_._4_._peg_._1363

186. 6-phospho-beta-glucosidase (rxn09992_c)
   H2O + Salicin-6P -> D-glucose-6-phosphate + Saligenin  (cytosol)
   Genes: 1423778_._4_._peg_._1363

187. ATP:erythritol 4-phosphotransferase (rxn01754_c), EC 2.7.1.27
   ATP + Phycite <-> ADP + D-Erythritol 4-phosphate  (cytosol)
   Genes: 1423778_._4_._peg_._1103 or 1423778_._4_._peg_._1725

188. rxn04132 (rxn04132_c)
   H2O + 5-Hydroxyisourate -> CO2 + H+ + (R)-Allantoin  (cytosol)

189. L-Lactate dehydrogenase (menaquinone) (rxn08793_c), EC 1.1.2.3
   L-Lactate + Menaquinone 8 -> Pyruvate + Menaquinol 8  (cytosol)
   Genes: 1423778_._4_._peg_._43

190. anteisopentadecanoyl-lipoteichoic acid synthesis (n=24), unlinked, D-alanine substituted (rxn10323_c)
   24 ATP + 24 D-Alanine + Anteisopentadecanoyllipoteichoic acid (n=24), linked, unsubstituted -> 24 PPi + 24 AMP + 47 H+ + Anteisopentadecanoyllipoteichoic acid (n=24), linked, D-alanine substituted  (cytosol)
   Genes: 1423778_._4_._peg_._620

191. Se-Adenosylselenohomocysteine hydrolase (rxn03378_c), EC 3.3.1.1
   H2O + Se-Adenosylselenohomocysteine <-> Adenosine + Selenohomocysteine  (cytosol)
   Genes: 1423778_._4_._peg_._858

192. L-Serine hydro-lyase (adding homocysteine) (rxn03380_c), EC 4.2.1.22
   L-Serine + Selenohomocysteine <-> H2O + Selenocystathionine  (cytosol)
   Genes: 1423778_._4_._peg_._75

193. Lysophospholipase L2 (2-acylglycerophosphoethanolamine, n-C14:1) (rxn08840_c), EC 3.1.1.5
   H2O + 2-Acyl-sn-glycero-3-phosphoethanolamine tetradec-7-enoyl -> H+ + Glycerophosphoethanolamine + tetradecenoate  (cytosol)
   Genes: 1423778_._4_._peg_._1013

194. ATP:protein-L-histidine N(pi)-phosphotransferase (rxn06197_c), EC 2.7.13.1
   ATP + Protein histidine <-> ADP + H+ + Protein N-pros-phosphohistidine  (cytosol)
   Genes: 1423778_._4_._peg_._496

195. FACOAL140(ISO) (rxn05247_c), EC 6.2.1.3
   ATP + CoA + fa1 -> PPi + AMP + fa1coa  (cytosol)
   Genes: 1423778_._4_._peg_._677

196. CDP-diacylglycerol synthetase (n-C18:1) (rxn08312_c), EC 2.7.7.41
   CTP + 1,2-dioctadec-11-enoyl-sn-glycerol 3-phosphate <-> PPi + H+ + CDP-1,2-dioctadec-11-enoylglycerol  (cytosol)
   Genes: 1423778_._4_._peg_._1546

197. rxn06750 (rxn06750_c), EC 2.4.99.8
   CMP-N-acetylneuraminate + GM2 <-> CMP + H+ + GD2  (cytosol)
   Genes: 1423778_._4_._peg_._1764

198. CDP-diacylglycerol synthetase (n-C16:0) (rxn08309_c), EC 2.7.7.41
   CTP + 1,2-dihexadecanoyl-sn-glycerol 3-phosphate <-> PPi + H+ + CDP-1,2-dihexadecanoylglycerol  (cytosol)
   Genes: 1423778_._4_._peg_._1546

199. [Protein]-L-serine epimerase (rxn06870_c), EC 5.1.1.16
   Protein serine <-> [Protein]-D-serine  (cytosol)
   Genes: 1423778_._4_._peg_._476

200. ADP:D-ribose-5-phosphate adenylyltransferase (rxn00773_c), EC 2.7.7.35
   ADP + ribose-5-phosphate <-> Phosphate + ADPribose  (cytosol)
   Genes: 1423778_._4_._peg_._730

201. FACOAL170(ISO) (rxn05252_c), EC 6.2.1.3
   ATP + CoA + fa11 -> PPi + AMP + fa11coa  (cytosol)
   Genes: 1423778_._4_._peg_._677

202. CMP-N-acetylneuraminate:alpha-N-acetylneuraminyl-2,3-beta-D-galactoside alpha-2,8-N-acetylneuraminyltransferase (rxn06728_c), EC 2.4.99.8
   CMP-N-acetylneuraminate + alpha-N-Acetylneuraminyl-2,3-beta-D-galactosyl-R <-> CMP + H+ + alpha-N-Acetylneuraminyl-2,8-alpha-N-acetylneuraminyl-2,3-beta-D- galactosyl-R  (cytosol)
   Genes: 1423778_._4_._peg_._1764

203. Lysophospholipase L1 (2-acylglycerophosphoethanolamine, n-C18:0) (periplasm) (rxn08808_c), EC 3.1.1.5
   H2O + H+ + L-2-Lysophosphatidylethanolamine -> Glycerophosphoethanolamine + ocdca  (cytosol)
   Genes: 1423778_._4_._peg_._1013

204. Lysolecithin 2,3-acylmutase (rxn02391_c), EC 5.4.1.1
   3-Lysolecithin <-> 2-Lysolecithin  (cytosol)
   Genes: 1423778_._4_._peg_._325 or 1423778_._4_._peg_._360

205. FACOAL150(ISO) (rxn05249_c), EC 6.2.1.3
   ATP + CoA + fa3 -> PPi + AMP + fa3coa  (cytosol)
   Genes: 1423778_._4_._peg_._677

206. isopentadecanoyl-phosphatidate cytidylyltransferase (rxn10223_c), EC 2.7.7.41
   CTP + 1,2-diisopentadecanoyl-sn-glycerol 3-phosphate <-> PPi + H+ + CDP-1,2-diisopentadecanoylglycerol  (cytosol)
   Genes: 1423778_._4_._peg_._1546

207. 3-Hydroxy-2-methylpropanoate:NAD+ oxidoreductase (rxn01480_c), EC 1.1.1.31
   NAD + 3-Hydroxyisobutyrate <-> NADH + H+ + 3-Oxo-2-methylpropanoate  (cytosol)
   Genes: 1423778_._4_._peg_._309

208. Dihydrolipoamide:NAD+ oxidoreductase (rxn01241_c), EC 1.8.1.4
   NAD + Dihydrolipoamide <-> NADH + H+ + Lipoamide  (cytosol)
   Genes: 1423778_._4_._peg_._1466

209. Lysophospholipase L2 (2-acylglycerophosphotidate, n-C14:1) (rxn08819_c), EC 3.1.1.5
   H2O + 2-tetradec-7-enoyl-sn-glycerol 3-phosphate -> 2 H+ + Glycerol-3-phosphate + tetradecenoate  (cytosol)
   Genes: 1423778_._4_._peg_._1013

210. 6-phospho-beta-D-glucosyl-(1->4)-D-glucose 6-phosphoglucohydrolase (rxn00608_c), EC 3.2.1.86
   H2O + cellobiose 6-phoshate -> D-Glucose + D-glucose-6-phosphate  (cytosol)
   Genes: 1423778_._4_._peg_._1363 or 1423778_._4_._peg_._1363

211. Undecaprenyl-diphospho-N-acetylmuramoyl-(N-acetylglucosamine)- (rxn03409_c), EC 6.3.1.2
   ATP + NH3 + Undecaprenyl-diphospho-N-acetylmuramoyl--N-acetylglucosamine-L-ala-D-glu-meso-2-6-diaminopimeloyl-D-ala-D-ala -> ADP + Phosphate + H+ + Undecaprenyl-diphospho-N-acetylmuramoyl-(N-acetylglucosamine)-L-alanyl-D-glutaminyl-meso-2,6-diaminopimeloyl-D-alanyl-D-alanine  (cytosol)
   Genes: 1423778_._4_._peg_._538

212. adenylate kinase (Inorganic triphosphate) (rxn10052_c)
   AMP + Triphosphate <-> ADP + PPi  (cytosol)
   Genes: 1423778_._4_._peg_._825

213. rxn04133 (rxn04133_c)
   H2O + 5-Hydroxyisourate -> CO2 + H+ + Allantoin  (cytosol)

214. hydrogen peroxide reductase (thioredoxin) (rxn09296_c), EC 1.11.1.-
   H2O2 + trdrd -> 2 H2O + trdox  (cytosol)
   Genes: Thioredoxin or Thioredoxin

215. rxn06759 (rxn06759_c), EC 2.4.99.8
   CMP-N-acetylneuraminate + GM1 <-> CMP + H+ + GD1b  (cytosol)
   Genes: 1423778_._4_._peg_._1764

216. CDP-diacylglycerol synthetase (n-C14:0) (rxn08307_c), EC 2.7.7.41
   CTP + 1,2-ditetradecanoyl-sn-glycerol 3-phosphate <-> PPi + H+ + CDP-1,2-ditetradecanoylglycerol  (cytosol)
   Genes: 1423778_._4_._peg_._1546

217. 2-dehydropantoate formaldehyde-lyase (3-methyl-2-oxobutanoate-forming) (rxn00905_c), EC 2.1.2.11, 4.1.2.12
   2-Dehydropantoate <-> Formaldehyde + 3-Methyl-2-oxobutanoate  (cytosol)
   Genes: 1423778_._4_._peg_._1029

218. formaldehyde:NAD+ oxidoreductase (mycothiol-formylating) (rxn03618_c), EC 1.2.1.-, 1.2.1.66
   NAD + Formaldehyde + Mycothiol <-> NADH + H+ + S-Formylmycothiol  (cytosol)
   Genes: 1423778_._4_._peg_._1277 or 1423778_._4_._peg_._997

219. (S)-2-methylbutanoyl-CoA:oxygen 2,3-oxidoreductase (rxn02268_c), EC 1.3.99.2
   2 H2O + 2 Tiglyl-CoA -> O2 + 2 2-Methylbutyryl-CoA  (cytosol)

220. 2-methylbutanoyl-CoA:[acyl-carrier-protein] transferase (rxn05358_c), EC 2.3.1.0
   2-Methylbutyryl-CoA + ACP -> CoA + H+ + 2-methylbutyryl-ACP  (cytosol)

221. 4-methyl-3-oxo-hexanoyl-ACP:malonyl-[acyl-carrier-protein] C-acyltransferase (decarboxylating) (rxn05359_c), EC 2.3.1.0
   Malonyl-acyl-carrierprotein- + 2-methylbutyryl-ACP -> CO2 + ACP + 4-methyl-3-oxo-hexanoyl-ACP  (cytosol)
   Genes: 1423778_._4_._peg_._257

222. Fatty acid biosynthesis (n-C18:0) (rxn10954_c)
   8 H2O + 16 NADP + 7 CO2 + 7 ACP + Octadecanoyl-ACP -> 16 NADPH + 15 H+ + Acetoacetyl-ACP + 7 Malonyl-acyl-carrierprotein-  (cytosol)

223. 7-methyl-octanoyl-ACP:malonyl-[acyl-carrier-protein] C-acyltransferase (decarboxylating) (rxn05392_c), EC 2.3.1.0
   Malonyl-acyl-carrierprotein- + 7-methyl-octanoyl-ACP -> CO2 + ACP + 9-methyl-3-oxo-decanoyl-ACP  (cytosol)
   Genes: 1423778_._4_._peg_._257

224. 3-methylbutanoyl-CoA:[acyl-carrier-protein] transferase (rxn05383_c), EC 2.3.1.0
   Isovaleryl-CoA + ACP -> CoA + H+ + isovaleryl-ACP  (cytosol)

225. 3-methylbutanoyl-ACP:malonyl-[acyl-carrier-protein] C-acyltransferase (decarboxylating) (rxn05384_c), EC 2.3.1.0
   Malonyl-acyl-carrierprotein- + isovaleryl-ACP -> CO2 + ACP + 5-methyl-3-oxo-hexanoyl-ACP  (cytosol)
   Genes: 1423778_._4_._peg_._257

226. 5-methyl-3-oxo-hexanoyl-ACP:NADP+ oxidoreductase (rxn05385_c), EC 1.1.1.0
   NADPH + H+ + 5-methyl-3-oxo-hexanoyl-ACP -> NADP + 5-methyl-3-hydroxy-hexanoyl-ACP  (cytosol)

227. 5-methyl-3-hydroxy-hexanoyl-ACP hydro-lyase (rxn05386_c), EC 4.2.1.0
   5-methyl-3-hydroxy-hexanoyl-ACP -> H2O + 5-methyl-trans-hex-2-enoyl-ACP  (cytosol)

228. 5-methyl-trans-hex-2-enoyl-ACP:NAD+ oxidoreductase (A-specific) (rxn05439_c), EC 1.3.1.0
   NADH + H+ + 5-methyl-trans-hex-2-enoyl-ACP -> NAD + 5-methyl-hexanoyl-ACP  (cytosol)

229. 5-methyl-hexanoyl-ACP:malonyl-[acyl-carrier-protein] C-acyltransferase (decarboxylating) (rxn05388_c), EC 2.3.1.0
   Malonyl-acyl-carrierprotein- + 5-methyl-hexanoyl-ACP -> CO2 + ACP + 7-methyl-3-oxo-octanoyl-ACP  (cytosol)
   Genes: 1423778_._4_._peg_._257

230. 7-methyl-3-oxo-octanoyl-ACP:NADP+ oxidoreductase (rxn05389_c), EC 1.1.1.0
   NADPH + H+ + 7-methyl-3-oxo-octanoyl-ACP -> NADP + 7-methyl-3-hydroxy-octanoyl-ACP  (cytosol)

231. 7-methyl-3-hydroxy-octanoyl-ACP hydro-lyase (rxn05390_c), EC 4.2.1.0
   7-methyl-3-hydroxy-octanoyl-ACP -> H2O + 7-methyl-trans-oct-2-enoyl-ACP  (cytosol)

232. 7-methyl-trans-oct-2-enoyl-ACP:NAD+ oxidoreductase (A-specific) (rxn05440_c), EC 1.3.1.0
   NADH + H+ + 7-methyl-trans-oct-2-enoyl-ACP -> NAD + 7-methyl-octanoyl-ACP  (cytosol)

233. 9-methyl-3-oxo-decanoyl-ACP:NADP+ oxidoreductase (rxn05393_c), EC 1.1.1.0
   NADPH + H+ + 9-methyl-3-oxo-decanoyl-ACP -> NADP + 9-methyl-3-hydroxy-decanoyl-ACP  (cytosol)

234. 9-methyl-3-hydroxy-decanoyl-ACP hydro-lyase (rxn05394_c), EC 4.2.1.0
   9-methyl-3-hydroxy-decanoyl-ACP -> H2O + 9-methyl-trans-dec-2-enoyl-ACP  (cytosol)

235. 9-methyl-trans-dec-2-enoyl-ACP:NAD+ oxidoreductase (A-specific) (rxn05441_c), EC 1.3.1.0
   NADH + H+ + 9-methyl-trans-dec-2-enoyl-ACP -> NAD + 9-methyl-decanoyl-ACP  (cytosol)

236. 9-methyl-decanoyl-ACP:malonyl-[acyl-carrier-protein] C-acyltransferase (decarboxylating) (rxn05396_c), EC 2.3.1.0
   Malonyl-acyl-carrierprotein- + 9-methyl-decanoyl-ACP -> CO2 + ACP + 11-methyl-3-oxo-dodecanoyl-ACP  (cytosol)
   Genes: 1423778_._4_._peg_._257

237. 11-methyl-3-oxo-dodecanoyl-ACP:NADP+ oxidoreductase (rxn05397_c), EC 1.1.1.0
   NADPH + H+ + 11-methyl-3-oxo-dodecanoyl-ACP -> NADP + 11-methyl-3-hydroxy-dodecanoyl-ACP  (cytosol)

238. 11-methyl-3-hydroxy-dodecanoyl-ACP hydro-lyase (rxn05398_c), EC 4.2.1.0
   11-methyl-3-hydroxy-dodecanoyl-ACP -> H2O + 11-methyl-trans-dodec-2-enoyl-ACP  (cytosol)

239. 11-methyl-trans-dodec-2-enoyl-ACP:NAD+ oxidoreductase (A-specific) (rxn05442_c), EC 1.3.1.0
   NADH + H+ + 11-methyl-trans-dodec-2-enoyl-ACP -> NAD + 11-methyl-dodecanoyl-ACP  (cytosol)

240. 11-methyl-dodecanoyl-ACP:malonyl-[acyl-carrier-protein] C-acyltransferase (decarboxylating) (rxn05400_c), EC 2.3.1.0
   Malonyl-acyl-carrierprotein- + 11-methyl-dodecanoyl-ACP -> CO2 + ACP + 13-methyl-3-oxo-tetra-decanoyl-ACP  (cytosol)
   Genes: 1423778_._4_._peg_._257

241. 13-methyl-3-oxo-tetra-decanoyl-ACP:NADP+ oxidoreductase (rxn05401_c), EC 1.1.1.0
   NADPH + H+ + 13-methyl-3-oxo-tetra-decanoyl-ACP -> NADP + 13-methyl-3-hydroxy-tetra-decanoyl-ACP  (cytosol)

242. 13-methyl-3-hydroxy-tetra-decanoyl-ACP hydro-lyase (rxn05402_c), EC 4.2.1.0
   13-methyl-3-hydroxy-tetra-decanoyl-ACP -> H2O + 13-methyl-trans-tetra-dec-2-enoyl-ACP  (cytosol)

243. 13-methyl-trans-tetra-dec-2-enoyl-ACP:NAD+ oxidoreductase (A-specific) (rxn05443_c), EC 1.3.1.0
   NADH + H+ + 13-methyl-trans-tetra-dec-2-enoyl-ACP -> NAD + 13-methyl-tetra-decanoyl-ACP  (cytosol)

244. 13-methyl-tetra-decanoyl-ACP:malonyl-[acyl-carrier-protein] C-acyltransferase (decarboxylating) (rxn05404_c), EC 2.3.1.0
   Malonyl-acyl-carrierprotein- + 13-methyl-tetra-decanoyl-ACP -> CO2 + ACP + 15-methyl-3-oxo-hexa-decanoyl-ACP  (cytosol)
   Genes: 1423778_._4_._peg_._257

245. 15-methyl-3-oxo-hexa-decanoyl-ACP:NADP+ oxidoreductase (rxn05405_c), EC 1.1.1.0
   NADPH + H+ + 15-methyl-3-oxo-hexa-decanoyl-ACP -> NADP + 15-methyl-3-hydroxy-hexa-decanoyl-ACP  (cytosol)

246. 15-methyl-3-hydroxy-hexa-decanoyl-ACP hydro-lyase (rxn05406_c), EC 4.2.1.0
   15-methyl-3-hydroxy-hexa-decanoyl-ACP -> H2O + 15-methyl-trans-hexa-dec-2-enoyl-ACP  (cytosol)

247. 15-methyl-trans-hexa-dec-2-enoyl-ACP:NAD+ oxidoreductase (A-specific) (rxn05444_c), EC 1.3.1.0
   NADH + H+ + 15-methyl-trans-hexa-dec-2-enoyl-ACP -> NAD + 15-methyl-hexa-decanoyl-ACP  (cytosol)

248. 15-methyl-hexa-decanoyl-ACP:[acyl-carrier-protein] transferase (rxn05454_c), EC 2.3.1.0
   CoA + 2 H+ + 15-methyl-hexa-decanoyl-ACP -> fa11coa + ACP  (cytosol)

249. 6-methyl-octanoyl-ACP:malonyl-[acyl-carrier-protein] C-acyltransferase (decarboxylating) (rxn05367_c), EC 2.3.1.0
   Malonyl-acyl-carrierprotein- + 6-methyl-octanoyl-ACP -> CO2 + ACP + 8-methyl-3-oxo-decanoyl-ACP  (cytosol)
   Genes: 1423778_._4_._peg_._257

250. 8-methyl-3-oxo-decanoyl-ACP:NADP+ oxidoreductase (rxn05368_c), EC 1.1.1.0
   NADPH + H+ + 8-methyl-3-oxo-decanoyl-ACP -> NADP + 8-methyl-3-hydroxy-decanoyl-ACP  (cytosol)

251. 8-methyl-3-hydroxy-decanoyl-ACP hydro-lyase (rxn05369_c), EC 4.2.1.0
   8-methyl-3-hydroxy-decanoyl-ACP -> H2O + 8-methyl-trans-dec-2-enoyl-ACP  (cytosol)

252. 8-methyl-trans-dec-2-enoyl-ACP:NAD+ oxidoreductase (A-specific) (rxn05435_c), EC 1.3.1.0
   NADH + H+ + 8-methyl-trans-dec-2-enoyl-ACP -> NAD + 8-methyl-decanoyl-ACP  (cytosol)

253. 8-methyl-decanoyl-ACP:malonyl-[acyl-carrier-protein] C-acyltransferase (decarboxylating) (rxn05371_c), EC 2.3.1.0
   Malonyl-acyl-carrierprotein- + 8-methyl-decanoyl-ACP -> CO2 + ACP + 10-methyl-3-oxo-dodecanoyl-ACP  (cytosol)
   Genes: 1423778_._4_._peg_._257

254. 10-methyl-3-oxo-dodecanoyl-ACP:NADP+ oxidoreductase (rxn05372_c), EC 1.1.1.0
   NADPH + H+ + 10-methyl-3-oxo-dodecanoyl-ACP -> NADP + 10-methyl-3-hydroxy-dodecanoyl-ACP  (cytosol)

255. 10-methyl-3-hydroxy-dodecanoyl-ACP hydro-lyase (rxn05373_c), EC 4.2.1.0
   10-methyl-3-hydroxy-dodecanoyl-ACP -> H2O + 10-methyl-trans-dodec-2-enoyl-ACP  (cytosol)

256. 10-methyl-trans-dodec-2-enoyl-ACP:NAD+ oxidoreductase (A-specific) (rxn05436_c), EC 1.3.1.0
   NADH + H+ + 10-methyl-trans-dodec-2-enoyl-ACP -> NAD + 10-methyl-dodecanoyl-ACP  (cytosol)

257. 10-methyl-dodecanoyl-ACP:malonyl-[acyl-carrier-protein] C-acyltransferase (decarboxylating) (rxn05375_c), EC 2.3.1.0
   Malonyl-acyl-carrierprotein- + 10-methyl-dodecanoyl-ACP -> CO2 + ACP + 12-methyl-3-oxo-tetra-decanoyl-ACP  (cytosol)
   Genes: 1423778_._4_._peg_._257

258. 12-methyl-3-oxo-tetra-decanoyl-ACP:NADP+ oxidoreductase (rxn05376_c), EC 1.1.1.0
   NADPH + H+ + 12-methyl-3-oxo-tetra-decanoyl-ACP -> NADP + 12-methyl-3-hydroxy-tetra-decanoyl-ACP  (cytosol)

259. 12-methyl-3-hydroxy-tetra-decanoyl-ACP hydro-lyase (rxn05377_c), EC 4.2.1.0
   12-methyl-3-hydroxy-tetra-decanoyl-ACP -> H2O + 12-methyl-trans-tetra-dec-2-enoyl-ACP  (cytosol)

260. 12-methyl-trans-tetra-dec-2-enoyl-ACP:NAD+ oxidoreductase (A-specific) (rxn05437_c), EC 1.3.1.0
   NADH + H+ + 12-methyl-trans-tetra-dec-2-enoyl-ACP -> NAD + 12-methyl-tetra-decanoyl-ACP  (cytosol)

261. 12-methyl-tetra-decanoyl-ACP:malonyl-[acyl-carrier-protein] C-acyltransferase (decarboxylating) (rxn05379_c), EC 2.3.1.0
   Malonyl-acyl-carrierprotein- + 12-methyl-tetra-decanoyl-ACP -> CO2 + ACP + 14-methyl-3-oxo-hexa-decanoyl-ACP  (cytosol)
   Genes: 1423778_._4_._peg_._257

262. 14-methyl-3-oxo-hexa-decanoyl-ACP:NADP+ oxidoreductase (rxn05380_c), EC 1.1.1.0
   NADPH + H+ + 14-methyl-3-oxo-hexa-decanoyl-ACP -> NADP + 14-methyl-3-hydroxy-hexa-decanoyl-ACP  (cytosol)

263. 14-methyl-3-hydroxy-hexa-decanoyl-ACP hydro-lyase (rxn05381_c), EC 4.2.1.0
   14-methyl-3-hydroxy-hexa-decanoyl-ACP -> H2O + 14-methyl-trans-hexa-dec-2-enoyl-ACP  (cytosol)

264. 14-methyl-trans-hexa-dec-2-enoyl-ACP:NAD+ oxidoreductase (A-specific) (rxn05438_c), EC 1.3.1.0
   NADH + H+ + 14-methyl-trans-hexa-dec-2-enoyl-ACP -> NAD + 14-methyl-hexa-decanoyl-ACP  (cytosol)

265. 14-methyl-hexa-decanoyl-ACP:[acyl-carrier-protein] transferase (rxn05452_c), EC 2.3.1.0
   CoA + 2 H+ + 14-methyl-hexa-decanoyl-ACP -> fa12coa + ACP  (cytosol)

266. 4-methyl-pentanoyl-ACP:malonyl-[acyl-carrier-protein] C-acyltransferase (decarboxylating) (rxn05413_c), EC 2.3.1.0
   Malonyl-acyl-carrierprotein- + 4-methyl-pentanoyl-ACP -> CO2 + ACP + 6-methyl-3-oxo-heptanoyl-ACP  (cytosol)
   Genes: 1423778_._4_._peg_._257

267. 6-methyl-heptanoyl-ACP:malonyl-[acyl-carrier-protein] C-acyltransferase (decarboxylating) (rxn05417_c), EC 2.3.1.0
   Malonyl-acyl-carrierprotein- + 6-methyl-heptanoyl-ACP -> CO2 + ACP + 8-methyl-3-oxo-nonanoyl-ACP  (cytosol)
   Genes: 1423778_._4_._peg_._257

268. 12-methyl-tridecanoyl-ACP:malonyl-[acyl-carrier-protein] C-acyltransferase (decarboxylating) (rxn05429_c), EC 2.3.1.0
   Malonyl-acyl-carrierprotein- + 12-methyl-tridecanoyl-ACP -> CO2 + ACP + 14-methyl-3-oxo-pentadecanoyl-ACP  (cytosol)
   Genes: 1423778_._4_._peg_._257

269. 2-methylpropionyl-ACP:malonyl-[acyl-carrier-protein] C-acyltransferase (decarboxylating) (rxn05409_c), EC 2.3.1.0
   Malonyl-acyl-carrierprotein- + isobutyryl-ACP -> CO2 + ACP + 4-methyl-3-oxo-pentanoyl-ACP  (cytosol)
   Genes: 1423778_._4_._peg_._257

270. 4-methyl-hexanoyl-ACP:malonyl-[acyl-carrier-protein] C-acyltransferase (decarboxylating) (rxn05363_c), EC 2.3.1.0
   Malonyl-acyl-carrierprotein- + 4-methyl-hexanoyl-ACP -> CO2 + ACP + 6-methyl-3-oxo-octanoyl-ACP  (cytosol)
   Genes: 1423778_._4_._peg_._257

271. 6-methyl-3-oxo-octanoyl-ACP:NADP+ oxidoreductase (rxn05364_c), EC 1.1.1.0
   NADPH + H+ + 6-methyl-3-oxo-octanoyl-ACP -> NADP + 6-methyl-3-hydroxy-octanoyl-ACP  (cytosol)

272. 6-methyl-3-hydroxy-octanoyl-ACP hydro-lyase (rxn05365_c), EC 4.2.1.0
   6-methyl-3-hydroxy-octanoyl-ACP -> H2O + 6-methyl-trans-oct-2-enoyl-ACP  (cytosol)

273. 6-methyl-trans-oct-2-enoyl-ACP:NAD+ oxidoreductase (A-specific) (rxn05434_c), EC 1.3.1.0
   NADH + H+ + 6-methyl-trans-oct-2-enoyl-ACP -> NAD + 6-methyl-octanoyl-ACP  (cytosol)

274. 3-Oxooctodecanoyl-ACP:malonyl-[acyl-carrier-protein] C-acyltransferase (decarboxylating) (rxn05460_c), EC 2.3.1.0
   hexadecanoyl-acp + Malonyl-acyl-carrierprotein- -> CO2 + ACP + 3-Oxooctodecanoyl-ACP  (cytosol)
   Genes: 1423778_._4_._peg_._257

275. 8-methyl-nonanoyl-ACP:malonyl-[acyl-carrier-protein] C-acyltransferase (decarboxylating) (rxn05421_c), EC 2.3.1.0
   Malonyl-acyl-carrierprotein- + 8-methyl-nonanoyl-ACP -> CO2 + ACP + 10-methyl-3-oxo-undecanoyl-ACP  (cytosol)
   Genes: 1423778_._4_._peg_._257

276. 10-methyl-undecanoyl-ACP:malonyl-[acyl-carrier-protein] C-acyltransferase (decarboxylating) (rxn05425_c), EC 2.3.1.0
   Malonyl-acyl-carrierprotein- + 10-methyl-undecanoyl-ACP -> CO2 + ACP + 12-methyl-3-oxo-tridecanoyl-ACP  (cytosol)
   Genes: 1423778_._4_._peg_._257

277. 4-methyl-3-oxo-hexanoyl-ACP:NADP+ oxidoreductase (rxn05360_c), EC 1.1.1.0
   NADPH + H+ + 4-methyl-3-oxo-hexanoyl-ACP -> NADP + 4-methyl-3-hydroxy-hexanoyl-ACP  (cytosol)

278. 4-methyl-3-hydroxy-hexanoyl-ACP hydro-lyase (rxn05361_c), EC 4.2.1.0
   4-methyl-3-hydroxy-hexanoyl-ACP -> H2O + 4-methyl-trans-hex-2-enoyl-ACP  (cytosol)

279. 4-methyl-trans-hex-2-enoyl-ACP:NAD+ oxidoreductase (A-specific) (rxn05433_c), EC 1.3.1.0
   NADH + H+ + 4-methyl-trans-hex-2-enoyl-ACP -> NAD + 4-methyl-hexanoyl-ACP  (cytosol)

280. CDP-glycerol:poly(glycerophosphate) glycerophosphotransferase (rxn10192_c), EC 2.7.8.12
   45 CDPglycerol + N-Acetyl-beta-D-mannosaminyl-1,4-N-acetyl-D- glucosaminyldiphosphoundecaprenol -> 45 CMP + 45 H+ + Prenol-45n teichoic acid  (cytosol)

281. D-alanine-poly(phosphoribitol) ligase (rxn10191_c), EC 6.1.1.13
   45 ATP + 45 D-Alanine + Prenol-45n teichoic acid -> 45 PPi + 45 AMP + 90 H+ + Prenol-45n teichoic acid-alanine substituted  (cytosol)
   Genes: 1423778_._4_._peg_._620 and 1423778_._4_._peg_._622 and 1423778_._4_._peg_._623

282. Poly(glycerol-phosphate) alpha-glucosyltransferase (rxn10193_c), EC 2.4.1.52
   45 UDP-glucose + Prenol-45n teichoic acid -> 45 UDP + Prenol-45n teichoic acid-glucose substituted  (cytosol)

283. 2-octaprenyl-6-methoxyphenol hydroxylase (rxn12224_c)
   O2 + 2-Octaprenyl-6-methoxyphenol -> H2O + 2-Octaprenyl-6-methoxy-1,4-benzoquinone  (cytosol)

284. S-adenosylmethione:2-demthylmenaquinone methyltransferase (menaquinone 7) (rxn13661_c)
   S-Adenosyl-homocysteine + H+ + Menaquinone 7 -> S-Adenosyl-L-methionine + 2dmmq7  (cytosol)

285. 1,4-dihydroxy-2-naphthoate octaprenyltransferase (rxn05267_c)
   NADH + CO2 + PPi + H+ + 2dmmq7 -> NAD + 1-4-Dihydroxy-2-naphthoate + all-trans-Heptaprenyl diphosphate  (cytosol)

286. rxn12008 (rxn12008_c), EC 2.5.1.-
   Isopentenyldiphosphate + all-trans-Heptaprenyl diphosphate -> PPi + H+ + Farnesylfarnesylgeraniol  (cytosol)

287. trans-hexaprenyltranstransferase (rxn03891_c), EC 2.5.1.-, 2.5.1.30
   Isopentenyldiphosphate + all-trans-Hexaprenyl diphosphate -> PPi + H+ + all-trans-Heptaprenyl diphosphate  (cytosol)

288. Adenosine 3',5'-bisphosphate 3'-phosphohydrolase (rxn00137_c), EC 3.1.3.7
   H2O + Adenosine 3-5-bisphosphate -> Phosphate + AMP  (cytosol)

289. TECA4S (rxn10197_c)
   H2O + 30 UDP-glucose + 30 UDP-N-acetyl-D-galactosamine -> 30 UDP + 30 H+ + 30 UMP + tcam  (cytosol)

290. 2-octaprenylphenol hydroxylase (rxn12225_c)
   O2 + 2 2-Octaprenylphenol -> 2 2-Octaprenyl-6-hydroxyphenol  (cytosol)

291. biotin-carboxyl-carrier-protein:carbon-dioxide ligase (ADP-forming) (rxn06672_c), EC 6.3.4.14
   ATP + H2CO3 + Holo-[carboxylase] <-> ADP + Phosphate + H+ + Carboxybiotin-carboxyl-carrier protein  (cytosol)
   Genes: 1423778_._4_._peg_._259 and 1423778_._4_._peg_._953

292. Acetyl-CoA:carbon-dioxide ligase (ADP-forming) (rxn06673_c), EC 6.4.1.2
   Acetyl-CoA + Carboxybiotin-carboxyl-carrier protein -> Malonyl-CoA + Holo-[carboxylase]  (cytosol)
   Genes: 1423778_._4_._peg_._260 and 1423778_._4_._peg_._261